E_coli_K12_iJO1366 (ankueken/SCC): Reactions with no subsystem (part 1 of 10)
Organism: an organism or community that the file does not name
3947 reactions and 305 genes.

1. Enzyme GPR 1 Import Export
   -> Enzyme_GPR_1
   Genes: unknown gene

2. Enzyme_GPR_1_Import_Export
   Enzyme_GPR_1 ->
   Genes: unknown gene

3. Enzyme GPR 2 Import Export
   -> Enzyme_GPR_2
   Genes: unknown gene

4. Enzyme_GPR_2_Import_Export
   Enzyme_GPR_2 ->
   Genes: unknown gene

5. Enzyme GPR 3 Import Export
   -> Enzyme_GPR_3
   Genes: unknown gene

6. Enzyme_GPR_3_Import_Export
   Enzyme_GPR_3 ->
   Genes: unknown gene

7. Enzyme GPR 4 Import Export
   -> Enzyme_GPR_4
   Genes: unknown gene

8. Enzyme_GPR_4_Import_Export
   Enzyme_GPR_4 ->
   Genes: unknown gene

9. Enzyme GPR 5 Import Export
   -> Enzyme_GPR_5
   Genes: unknown gene

10. Enzyme_GPR_5_Import_Export
   Enzyme_GPR_5 ->
   Genes: unknown gene

11. Enzyme GPR 6 Import Export
   -> Enzyme_GPR_6
   Genes: unknown gene

12. Enzyme_GPR_6_Import_Export
   Enzyme_GPR_6 ->
   Genes: unknown gene

13. Enzyme GPR 7 Import Export
   -> Enzyme_GPR_7
   Genes: unknown gene

14. Enzyme_GPR_7_Import_Export
   Enzyme_GPR_7 ->
   Genes: unknown gene

15. Enzyme GPR 8 Import Export
   -> Enzyme_GPR_8
   Genes: unknown gene

16. Enzyme_GPR_8_Import_Export
   Enzyme_GPR_8 ->
   Genes: unknown gene

17. Enzyme GPR 9 Import Export
   -> Enzyme_GPR_9
   Genes: unknown gene

18. Enzyme_GPR_9_Import_Export
   Enzyme_GPR_9 ->
   Genes: unknown gene

19. Enzyme GPR 10 Import Export
   -> Enzyme_GPR_10
   Genes: unknown gene

20. Enzyme_GPR_10_Import_Export
   Enzyme_GPR_10 ->
   Genes: unknown gene

21. Enzyme GPR 11 Import Export
   -> Enzyme_GPR_11
   Genes: unknown gene

22. Enzyme_GPR_11_Import_Export
   Enzyme_GPR_11 ->
   Genes: unknown gene

23. Enzyme GPR 12 Import Export
   -> Enzyme_GPR_12
   Genes: unknown gene

24. Enzyme_GPR_12_Import_Export
   Enzyme_GPR_12 ->
   Genes: unknown gene

25. Enzyme GPR 13 Import Export
   -> Enzyme_GPR_13
   Genes: unknown gene

26. Enzyme_GPR_13_Import_Export
   Enzyme_GPR_13 ->
   Genes: unknown gene

27. Enzyme GPR 14 Import Export
   -> Enzyme_GPR_14
   Genes: unknown gene

28. Enzyme_GPR_14_Import_Export
   Enzyme_GPR_14 ->
   Genes: unknown gene

29. Enzyme GPR 15 Import Export
   -> Enzyme_GPR_15
   Genes: unknown gene

30. Enzyme_GPR_15_Import_Export
   Enzyme_GPR_15 ->
   Genes: unknown gene

31. Enzyme GPR 16 Import Export
   -> Enzyme_GPR_16
   Genes: unknown gene

32. Enzyme_GPR_16_Import_Export
   Enzyme_GPR_16 ->
   Genes: unknown gene

33. Enzyme GPR 17 Import Export
   -> Enzyme_GPR_17
   Genes: unknown gene

34. Enzyme_GPR_17_Import_Export
   Enzyme_GPR_17 ->
   Genes: unknown gene

35. Enzyme GPR 18 Import Export
   -> Enzyme_GPR_18
   Genes: unknown gene

36. Enzyme_GPR_18_Import_Export
   Enzyme_GPR_18 ->
   Genes: unknown gene

37. Enzyme GPR 19 Import Export
   -> Enzyme_GPR_19
   Genes: unknown gene

38. Enzyme_GPR_19_Import_Export
   Enzyme_GPR_19 ->
   Genes: unknown gene

39. Enzyme GPR 20 Import Export
   -> Enzyme_GPR_20
   Genes: unknown gene

40. Enzyme_GPR_20_Import_Export
   Enzyme_GPR_20 ->
   Genes: unknown gene

41. Enzyme GPR 21 Import Export
   -> Enzyme_GPR_21
   Genes: unknown gene

42. Enzyme_GPR_21_Import_Export
   Enzyme_GPR_21 ->
   Genes: unknown gene

43. Enzyme GPR 22 Import Export
   -> Enzyme_GPR_22
   Genes: unknown gene

44. Enzyme_GPR_22_Import_Export
   Enzyme_GPR_22 ->
   Genes: unknown gene

45. Enzyme GPR 23 Import Export
   -> Enzyme_GPR_23
   Genes: unknown gene

46. Enzyme_GPR_23_Import_Export
   Enzyme_GPR_23 ->
   Genes: unknown gene

47. Enzyme GPR 24 Import Export
   -> Enzyme_GPR_24
   Genes: unknown gene

48. Enzyme_GPR_24_Import_Export
   Enzyme_GPR_24 ->
   Genes: unknown gene

49. Enzyme GPR 25 Import Export
   -> Enzyme_GPR_25
   Genes: unknown gene

50. Enzyme_GPR_25_Import_Export
   Enzyme_GPR_25 ->
   Genes: unknown gene

51. Enzyme GPR 26 Import Export
   -> Enzyme_GPR_26
   Genes: unknown gene

52. Enzyme_GPR_26_Import_Export
   Enzyme_GPR_26 ->
   Genes: unknown gene

53. Enzyme GPR 27 Import Export
   -> Enzyme_GPR_27
   Genes: unknown gene

54. Enzyme_GPR_27_Import_Export
   Enzyme_GPR_27 ->
   Genes: unknown gene

55. Enzyme GPR 28 Import Export
   -> Enzyme_GPR_28
   Genes: unknown gene

56. Enzyme_GPR_28_Import_Export
   Enzyme_GPR_28 ->
   Genes: unknown gene

57. Enzyme GPR 29 Import Export
   -> Enzyme_GPR_29
   Genes: unknown gene

58. Enzyme_GPR_29_Import_Export
   Enzyme_GPR_29 ->
   Genes: unknown gene

59. Enzyme GPR 30 Import Export
   -> Enzyme_GPR_30
   Genes: unknown gene

60. Enzyme_GPR_30_Import_Export
   Enzyme_GPR_30 ->
   Genes: unknown gene

61. Enzyme GPR 31 Import Export
   -> Enzyme_GPR_31
   Genes: unknown gene

62. Enzyme_GPR_31_Import_Export
   Enzyme_GPR_31 ->
   Genes: unknown gene

63. Enzyme GPR 32 Import Export
   -> Enzyme_GPR_32
   Genes: unknown gene

64. Enzyme_GPR_32_Import_Export
   Enzyme_GPR_32 ->
   Genes: unknown gene

65. Enzyme GPR 33 Import Export
   -> Enzyme_GPR_33
   Genes: unknown gene

66. Enzyme_GPR_33_Import_Export
   Enzyme_GPR_33 ->
   Genes: unknown gene

67. Enzyme GPR 34 Import Export
   -> Enzyme_GPR_34
   Genes: unknown gene

68. Enzyme_GPR_34_Import_Export
   Enzyme_GPR_34 ->
   Genes: unknown gene

69. Enzyme GPR 35 Import Export
   -> Enzyme_GPR_35
   Genes: unknown gene

70. Enzyme_GPR_35_Import_Export
   Enzyme_GPR_35 ->
   Genes: unknown gene

71. Enzyme GPR 36 Import Export
   -> Enzyme_GPR_36
   Genes: unknown gene

72. Enzyme_GPR_36_Import_Export
   Enzyme_GPR_36 ->
   Genes: unknown gene

73. Enzyme GPR 37 Import Export
   -> Enzyme_GPR_37
   Genes: unknown gene

74. Enzyme_GPR_37_Import_Export
   Enzyme_GPR_37 ->
   Genes: unknown gene

75. Enzyme GPR 38 Import Export
   -> Enzyme_GPR_38
   Genes: unknown gene

76. Enzyme_GPR_38_Import_Export
   Enzyme_GPR_38 ->
   Genes: unknown gene

77. Enzyme GPR 39 Import Export
   -> Enzyme_GPR_39
   Genes: unknown gene

78. Enzyme_GPR_39_Import_Export
   Enzyme_GPR_39 ->
   Genes: unknown gene

79. Enzyme GPR 40 Import Export
   -> Enzyme_GPR_40
   Genes: unknown gene

80. Enzyme_GPR_40_Import_Export
   Enzyme_GPR_40 ->
   Genes: unknown gene

81. Enzyme GPR 41 Import Export
   -> Enzyme_GPR_41
   Genes: unknown gene

82. Enzyme_GPR_41_Import_Export
   Enzyme_GPR_41 ->
   Genes: unknown gene

83. Enzyme GPR 42 Import Export
   -> Enzyme_GPR_42
   Genes: unknown gene

84. Enzyme_GPR_42_Import_Export
   Enzyme_GPR_42 ->
   Genes: unknown gene

85. Enzyme GPR 43 Import Export
   -> Enzyme_GPR_43
   Genes: unknown gene

86. Enzyme_GPR_43_Import_Export
   Enzyme_GPR_43 ->
   Genes: unknown gene

87. Enzyme GPR 44 Import Export
   -> Enzyme_GPR_44
   Genes: unknown gene

88. Enzyme_GPR_44_Import_Export
   Enzyme_GPR_44 ->
   Genes: unknown gene

89. Enzyme GPR 45 Import Export
   -> Enzyme_GPR_45
   Genes: unknown gene

90. Enzyme_GPR_45_Import_Export
   Enzyme_GPR_45 ->
   Genes: unknown gene

91. Enzyme GPR 46 Import Export
   -> Enzyme_GPR_46
   Genes: unknown gene

92. Enzyme_GPR_46_Import_Export
   Enzyme_GPR_46 ->
   Genes: unknown gene

93. Enzyme GPR 47 Import Export
   -> Enzyme_GPR_47
   Genes: unknown gene

94. Enzyme_GPR_47_Import_Export
   Enzyme_GPR_47 ->
   Genes: unknown gene

95. Enzyme GPR 48 Import Export
   -> Enzyme_GPR_48
   Genes: unknown gene

96. Enzyme_GPR_48_Import_Export
   Enzyme_GPR_48 ->
   Genes: unknown gene

97. Enzyme GPR 49 Import Export
   -> Enzyme_GPR_49
   Genes: unknown gene

98. Enzyme_GPR_49_Import_Export
   Enzyme_GPR_49 ->
   Genes: unknown gene

99. Enzyme GPR 50 Import Export
   -> Enzyme_GPR_50
   Genes: unknown gene

100. Enzyme_GPR_50_Import_Export
   Enzyme_GPR_50 ->
   Genes: unknown gene

101. Enzyme GPR 51 Import Export
   -> Enzyme_GPR_51
   Genes: unknown gene

102. Enzyme_GPR_51_Import_Export
   Enzyme_GPR_51 ->
   Genes: unknown gene

103. Enzyme GPR 52 Import Export
   -> Enzyme_GPR_52
   Genes: unknown gene

104. Enzyme_GPR_52_Import_Export
   Enzyme_GPR_52 ->
   Genes: unknown gene

105. Enzyme GPR 53 Import Export
   -> Enzyme_GPR_53
   Genes: unknown gene

106. Enzyme_GPR_53_Import_Export
   Enzyme_GPR_53 ->
   Genes: unknown gene

107. Enzyme GPR 54 Import Export
   -> Enzyme_GPR_54
   Genes: unknown gene

108. Enzyme_GPR_54_Import_Export
   Enzyme_GPR_54 ->
   Genes: unknown gene

109. Enzyme GPR 55 Import Export
   -> Enzyme_GPR_55
   Genes: unknown gene

110. Enzyme_GPR_55_Import_Export
   Enzyme_GPR_55 ->
   Genes: unknown gene

111. Enzyme GPR 56 Import Export
   -> Enzyme_GPR_56
   Genes: unknown gene

112. Enzyme_GPR_56_Import_Export
   Enzyme_GPR_56 ->
   Genes: unknown gene

113. Enzyme GPR 57 Import Export
   -> Enzyme_GPR_57
   Genes: unknown gene

114. Enzyme_GPR_57_Import_Export
   Enzyme_GPR_57 ->
   Genes: unknown gene

115. Enzyme GPR 58 Import Export
   -> Enzyme_GPR_58
   Genes: unknown gene

116. Enzyme_GPR_58_Import_Export
   Enzyme_GPR_58 ->
   Genes: unknown gene

117. Enzyme GPR 59 Import Export
   -> Enzyme_GPR_59
   Genes: unknown gene

118. Enzyme_GPR_59_Import_Export
   Enzyme_GPR_59 ->
   Genes: unknown gene

119. Enzyme GPR 60 Import Export
   -> Enzyme_GPR_60
   Genes: unknown gene

120. Enzyme_GPR_60_Import_Export
   Enzyme_GPR_60 ->
   Genes: unknown gene

121. Enzyme GPR 61 Import Export
   -> Enzyme_GPR_61
   Genes: unknown gene

122. Enzyme_GPR_61_Import_Export
   Enzyme_GPR_61 ->
   Genes: unknown gene

123. Enzyme GPR 62 Import Export
   -> Enzyme_GPR_62
   Genes: unknown gene

124. Enzyme_GPR_62_Import_Export
   Enzyme_GPR_62 ->
   Genes: unknown gene

125. Enzyme GPR 63 Import Export
   -> Enzyme_GPR_63
   Genes: unknown gene

126. Enzyme_GPR_63_Import_Export
   Enzyme_GPR_63 ->
   Genes: unknown gene

127. Enzyme GPR 64 Import Export
   -> Enzyme_GPR_64
   Genes: unknown gene

128. Enzyme_GPR_64_Import_Export
   Enzyme_GPR_64 ->
   Genes: unknown gene

129. Enzyme GPR 65 Import Export
   -> Enzyme_GPR_65
   Genes: unknown gene

130. Enzyme_GPR_65_Import_Export
   Enzyme_GPR_65 ->
   Genes: unknown gene

131. Enzyme GPR 66 Import Export
   -> Enzyme_GPR_66
   Genes: unknown gene

132. Enzyme_GPR_66_Import_Export
   Enzyme_GPR_66 ->
   Genes: unknown gene

133. Enzyme GPR 67 Import Export
   -> Enzyme_GPR_67
   Genes: unknown gene

134. Enzyme_GPR_67_Import_Export
   Enzyme_GPR_67 ->
   Genes: unknown gene

135. Enzyme GPR 68 Import Export
   -> Enzyme_GPR_68
   Genes: unknown gene

136. Enzyme_GPR_68_Import_Export
   Enzyme_GPR_68 ->
   Genes: unknown gene

137. Enzyme GPR 69 Import Export
   -> Enzyme_GPR_69
   Genes: unknown gene

138. Enzyme_GPR_69_Import_Export
   Enzyme_GPR_69 ->
   Genes: unknown gene

139. Enzyme GPR 70 Import Export
   -> Enzyme_GPR_70
   Genes: unknown gene

140. Enzyme_GPR_70_Import_Export
   Enzyme_GPR_70 ->
   Genes: unknown gene

141. Enzyme GPR 71 Import Export
   -> Enzyme_GPR_71
   Genes: unknown gene

142. Enzyme_GPR_71_Import_Export
   Enzyme_GPR_71 ->
   Genes: unknown gene

143. Enzyme GPR 72 Import Export
   -> Enzyme_GPR_72
   Genes: unknown gene

144. Enzyme_GPR_72_Import_Export
   Enzyme_GPR_72 ->
   Genes: unknown gene

145. Enzyme GPR 73 Import Export
   -> Enzyme_GPR_73
   Genes: unknown gene

146. Enzyme_GPR_73_Import_Export
   Enzyme_GPR_73 ->
   Genes: unknown gene

147. Enzyme GPR 74 Import Export
   -> Enzyme_GPR_74
   Genes: unknown gene

148. Enzyme_GPR_74_Import_Export
   Enzyme_GPR_74 ->
   Genes: unknown gene

149. Enzyme GPR 75 Import Export
   -> Enzyme_GPR_75
   Genes: unknown gene

150. Enzyme_GPR_75_Import_Export
   Enzyme_GPR_75 ->
   Genes: unknown gene

151. Enzyme GPR 76 Import Export
   -> Enzyme_GPR_76
   Genes: unknown gene

152. Enzyme_GPR_76_Import_Export
   Enzyme_GPR_76 ->
   Genes: unknown gene

153. Enzyme GPR 77 Import Export
   -> Enzyme_GPR_77
   Genes: unknown gene

154. Enzyme_GPR_77_Import_Export
   Enzyme_GPR_77 ->
   Genes: unknown gene

155. Enzyme GPR 78 Import Export
   -> Enzyme_GPR_78
   Genes: unknown gene

156. Enzyme_GPR_78_Import_Export
   Enzyme_GPR_78 ->
   Genes: unknown gene

157. Enzyme GPR 79 Import Export
   -> Enzyme_GPR_79
   Genes: unknown gene

158. Enzyme_GPR_79_Import_Export
   Enzyme_GPR_79 ->
   Genes: unknown gene

159. Enzyme GPR 80 Import Export
   -> Enzyme_GPR_80
   Genes: unknown gene

160. Enzyme_GPR_80_Import_Export
   Enzyme_GPR_80 ->
   Genes: unknown gene

161. Enzyme GPR 81 Import Export
   -> Enzyme_GPR_81
   Genes: unknown gene

162. Enzyme_GPR_81_Import_Export
   Enzyme_GPR_81 ->
   Genes: unknown gene

163. Enzyme GPR 82 Import Export
   -> Enzyme_GPR_82
   Genes: unknown gene

164. Enzyme_GPR_82_Import_Export
   Enzyme_GPR_82 ->
   Genes: unknown gene

165. Enzyme GPR 83 Import Export
   -> Enzyme_GPR_83
   Genes: unknown gene

166. Enzyme_GPR_83_Import_Export
   Enzyme_GPR_83 ->
   Genes: unknown gene

167. Enzyme GPR 84 Import Export
   -> Enzyme_GPR_84
   Genes: unknown gene

168. Enzyme_GPR_84_Import_Export
   Enzyme_GPR_84 ->
   Genes: unknown gene

169. Enzyme GPR 85 Import Export
   -> Enzyme_GPR_85
   Genes: unknown gene

170. Enzyme_GPR_85_Import_Export
   Enzyme_GPR_85 ->
   Genes: unknown gene

171. Enzyme GPR 86 Import Export
   -> Enzyme_GPR_86
   Genes: unknown gene

172. Enzyme_GPR_86_Import_Export
   Enzyme_GPR_86 ->
   Genes: unknown gene

173. Enzyme GPR 87 Import Export
   -> Enzyme_GPR_87
   Genes: unknown gene

174. Enzyme_GPR_87_Import_Export
   Enzyme_GPR_87 ->
   Genes: unknown gene

175. Enzyme GPR 88 Import Export
   -> Enzyme_GPR_88
   Genes: unknown gene

176. Enzyme_GPR_88_Import_Export
   Enzyme_GPR_88 ->
   Genes: unknown gene

177. Enzyme GPR 89 Import Export
   -> Enzyme_GPR_89
   Genes: unknown gene

178. Enzyme_GPR_89_Import_Export
   Enzyme_GPR_89 ->
   Genes: unknown gene

179. Enzyme GPR 90 Import Export
   -> Enzyme_GPR_90
   Genes: unknown gene

180. Enzyme_GPR_90_Import_Export
   Enzyme_GPR_90 ->
   Genes: unknown gene

181. Enzyme GPR 91 Import Export
   -> Enzyme_GPR_91
   Genes: unknown gene

182. Enzyme_GPR_91_Import_Export
   Enzyme_GPR_91 ->
   Genes: unknown gene

183. Enzyme GPR 92 Import Export
   -> Enzyme_GPR_92
   Genes: unknown gene

184. Enzyme_GPR_92_Import_Export
   Enzyme_GPR_92 ->
   Genes: unknown gene

185. Enzyme GPR 93 Import Export
   -> Enzyme_GPR_93
   Genes: unknown gene

186. Enzyme_GPR_93_Import_Export
   Enzyme_GPR_93 ->
   Genes: unknown gene

187. Enzyme GPR 94 Import Export
   -> Enzyme_GPR_94
   Genes: unknown gene

188. Enzyme_GPR_94_Import_Export
   Enzyme_GPR_94 ->
   Genes: unknown gene

189. Enzyme GPR 95 Import Export
   -> Enzyme_GPR_95
   Genes: unknown gene

190. Enzyme_GPR_95_Import_Export
   Enzyme_GPR_95 ->
   Genes: unknown gene

191. Enzyme GPR 96 Import Export
   -> Enzyme_GPR_96
   Genes: unknown gene

192. Enzyme_GPR_96_Import_Export
   Enzyme_GPR_96 ->
   Genes: unknown gene

193. Enzyme GPR 97 Import Export
   -> Enzyme_GPR_97
   Genes: unknown gene

194. Enzyme_GPR_97_Import_Export
   Enzyme_GPR_97 ->
   Genes: unknown gene

195. Enzyme GPR 98 Import Export
   -> Enzyme_GPR_98
   Genes: unknown gene

196. Enzyme_GPR_98_Import_Export
   Enzyme_GPR_98 ->
   Genes: unknown gene

197. Enzyme GPR 99 Import Export
   -> Enzyme_GPR_99
   Genes: unknown gene

198. Enzyme_GPR_99_Import_Export
   Enzyme_GPR_99 ->
   Genes: unknown gene

199. Enzyme GPR 100 Import Export
   -> Enzyme_GPR_100
   Genes: unknown gene

200. Enzyme_GPR_100_Import_Export
   Enzyme_GPR_100 ->
   Genes: unknown gene

201. Enzyme GPR 101 Import Export
   -> Enzyme_GPR_101
   Genes: unknown gene

202. Enzyme_GPR_101_Import_Export
   Enzyme_GPR_101 ->
   Genes: unknown gene

203. Enzyme GPR 102 Import Export
   -> Enzyme_GPR_102
   Genes: unknown gene

204. Enzyme_GPR_102_Import_Export
   Enzyme_GPR_102 ->
   Genes: unknown gene

205. Enzyme GPR 103 Import Export
   -> Enzyme_GPR_103
   Genes: unknown gene

206. Enzyme_GPR_103_Import_Export
   Enzyme_GPR_103 ->
   Genes: unknown gene

207. Enzyme GPR 104 Import Export
   -> Enzyme_GPR_104
   Genes: unknown gene

208. Enzyme_GPR_104_Import_Export
   Enzyme_GPR_104 ->
   Genes: unknown gene

209. Enzyme GPR 105 Import Export
   -> Enzyme_GPR_105
   Genes: unknown gene

210. Enzyme_GPR_105_Import_Export
   Enzyme_GPR_105 ->
   Genes: unknown gene

211. Enzyme GPR 106 Import Export
   -> Enzyme_GPR_106
   Genes: unknown gene

212. Enzyme_GPR_106_Import_Export
   Enzyme_GPR_106 ->
   Genes: unknown gene

213. Enzyme GPR 107 Import Export
   -> Enzyme_GPR_107
   Genes: unknown gene

214. Enzyme_GPR_107_Import_Export
   Enzyme_GPR_107 ->
   Genes: unknown gene

215. Enzyme GPR 108 Import Export
   -> Enzyme_GPR_108
   Genes: unknown gene

216. Enzyme_GPR_108_Import_Export
   Enzyme_GPR_108 ->
   Genes: unknown gene

217. Enzyme GPR 109 Import Export
   -> Enzyme_GPR_109
   Genes: unknown gene

218. Enzyme_GPR_109_Import_Export
   Enzyme_GPR_109 ->
   Genes: unknown gene

219. Enzyme GPR 110 Import Export
   -> Enzyme_GPR_110
   Genes: unknown gene

220. Enzyme_GPR_110_Import_Export
   Enzyme_GPR_110 ->
   Genes: unknown gene

221. Enzyme GPR 111 Import Export
   -> Enzyme_GPR_111
   Genes: unknown gene

222. Enzyme_GPR_111_Import_Export
   Enzyme_GPR_111 ->
   Genes: unknown gene

223. Enzyme GPR 112 Import Export
   -> Enzyme_GPR_112
   Genes: unknown gene

224. Enzyme_GPR_112_Import_Export
   Enzyme_GPR_112 ->
   Genes: unknown gene

225. Enzyme GPR 113 Import Export
   -> Enzyme_GPR_113
   Genes: unknown gene

226. Enzyme_GPR_113_Import_Export
   Enzyme_GPR_113 ->
   Genes: unknown gene

227. Enzyme GPR 114 Import Export
   -> Enzyme_GPR_114
   Genes: unknown gene

228. Enzyme_GPR_114_Import_Export
   Enzyme_GPR_114 ->
   Genes: unknown gene

229. Enzyme GPR 115 Import Export
   -> Enzyme_GPR_115
   Genes: unknown gene

230. Enzyme_GPR_115_Import_Export
   Enzyme_GPR_115 ->
   Genes: unknown gene

231. Enzyme GPR 116 Import Export
   -> Enzyme_GPR_116
   Genes: unknown gene

232. Enzyme_GPR_116_Import_Export
   Enzyme_GPR_116 ->
   Genes: unknown gene

233. Enzyme GPR 117 Import Export
   -> Enzyme_GPR_117
   Genes: unknown gene

234. Enzyme_GPR_117_Import_Export
   Enzyme_GPR_117 ->
   Genes: unknown gene

235. Enzyme GPR 118 Import Export
   -> Enzyme_GPR_118
   Genes: unknown gene

236. Enzyme_GPR_118_Import_Export
   Enzyme_GPR_118 ->
   Genes: unknown gene

237. Enzyme GPR 119 Import Export
   -> Enzyme_GPR_119
   Genes: unknown gene

238. Enzyme_GPR_119_Import_Export
   Enzyme_GPR_119 ->
   Genes: unknown gene

239. Enzyme GPR 120 Import Export
   -> Enzyme_GPR_120
   Genes: unknown gene

240. Enzyme_GPR_120_Import_Export
   Enzyme_GPR_120 ->
   Genes: unknown gene

241. Enzyme GPR 121 Import Export
   -> Enzyme_GPR_121
   Genes: unknown gene

242. Enzyme_GPR_121_Import_Export
   Enzyme_GPR_121 ->
   Genes: unknown gene

243. Enzyme GPR 122 Import Export
   -> Enzyme_GPR_122
   Genes: unknown gene

244. Enzyme_GPR_122_Import_Export
   Enzyme_GPR_122 ->
   Genes: unknown gene

245. Enzyme GPR 123 Import Export
   -> Enzyme_GPR_123
   Genes: unknown gene

246. Enzyme_GPR_123_Import_Export
   Enzyme_GPR_123 ->
   Genes: unknown gene

247. Enzyme GPR 124 Import Export
   -> Enzyme_GPR_124
   Genes: unknown gene

248. Enzyme_GPR_124_Import_Export
   Enzyme_GPR_124 ->
   Genes: unknown gene

249. Enzyme GPR 125 Import Export
   -> Enzyme_GPR_125
   Genes: unknown gene

250. Enzyme_GPR_125_Import_Export
   Enzyme_GPR_125 ->
   Genes: unknown gene

251. Enzyme GPR 126 Import Export
   -> Enzyme_GPR_126
   Genes: unknown gene

252. Enzyme_GPR_126_Import_Export
   Enzyme_GPR_126 ->
   Genes: unknown gene

253. Enzyme GPR 127 Import Export
   -> Enzyme_GPR_127
   Genes: unknown gene

254. Enzyme_GPR_127_Import_Export
   Enzyme_GPR_127 ->
   Genes: unknown gene

255. Enzyme GPR 128 Import Export
   -> Enzyme_GPR_128
   Genes: unknown gene

256. Enzyme_GPR_128_Import_Export
   Enzyme_GPR_128 ->
   Genes: unknown gene

257. Enzyme GPR 129 Import Export
   -> Enzyme_GPR_129
   Genes: unknown gene

258. Enzyme_GPR_129_Import_Export
   Enzyme_GPR_129 ->
   Genes: unknown gene

259. Enzyme GPR 130 Import Export
   -> Enzyme_GPR_130
   Genes: unknown gene

260. Enzyme_GPR_130_Import_Export
   Enzyme_GPR_130 ->
   Genes: unknown gene

261. Enzyme GPR 131 Import Export
   -> Enzyme_GPR_131
   Genes: unknown gene

262. Enzyme_GPR_131_Import_Export
   Enzyme_GPR_131 ->
   Genes: unknown gene

263. Enzyme GPR 132 Import Export
   -> Enzyme_GPR_132
   Genes: unknown gene

264. Enzyme_GPR_132_Import_Export
   Enzyme_GPR_132 ->
   Genes: unknown gene

265. Enzyme GPR 133 Import Export
   -> Enzyme_GPR_133
   Genes: unknown gene

266. Enzyme_GPR_133_Import_Export
   Enzyme_GPR_133 ->
   Genes: unknown gene

267. Enzyme GPR 134 Import Export
   -> Enzyme_GPR_134
   Genes: unknown gene

268. Enzyme_GPR_134_Import_Export
   Enzyme_GPR_134 ->
   Genes: unknown gene

269. Enzyme GPR 135 Import Export
   -> Enzyme_GPR_135
   Genes: unknown gene

270. Enzyme_GPR_135_Import_Export
   Enzyme_GPR_135 ->
   Genes: unknown gene

271. Enzyme GPR 136 Import Export
   -> Enzyme_GPR_136
   Genes: unknown gene

272. Enzyme_GPR_136_Import_Export
   Enzyme_GPR_136 ->
   Genes: unknown gene

273. Enzyme GPR 137 Import Export
   -> Enzyme_GPR_137
   Genes: unknown gene

274. Enzyme_GPR_137_Import_Export
   Enzyme_GPR_137 ->
   Genes: unknown gene

275. Enzyme GPR 138 Import Export
   -> Enzyme_GPR_138
   Genes: unknown gene

276. Enzyme_GPR_138_Import_Export
   Enzyme_GPR_138 ->
   Genes: unknown gene

277. Enzyme GPR 139 Import Export
   -> Enzyme_GPR_139
   Genes: unknown gene

278. Enzyme_GPR_139_Import_Export
   Enzyme_GPR_139 ->
   Genes: unknown gene

279. Enzyme GPR 140 Import Export
   -> Enzyme_GPR_140
   Genes: unknown gene

280. Enzyme_GPR_140_Import_Export
   Enzyme_GPR_140 ->
   Genes: unknown gene

281. Enzyme GPR 141 Import Export
   -> Enzyme_GPR_141
   Genes: unknown gene

282. Enzyme_GPR_141_Import_Export
   Enzyme_GPR_141 ->
   Genes: unknown gene

283. Enzyme GPR 142 Import Export
   -> Enzyme_GPR_142
   Genes: unknown gene

284. Enzyme_GPR_142_Import_Export
   Enzyme_GPR_142 ->
   Genes: unknown gene

285. Enzyme GPR 143 Import Export
   -> Enzyme_GPR_143
   Genes: unknown gene

286. Enzyme_GPR_143_Import_Export
   Enzyme_GPR_143 ->
   Genes: unknown gene

287. Enzyme GPR 144 Import Export
   -> Enzyme_GPR_144
   Genes: unknown gene

288. Enzyme_GPR_144_Import_Export
   Enzyme_GPR_144 ->
   Genes: unknown gene

289. Enzyme GPR 145 Import Export
   -> Enzyme_GPR_145
   Genes: unknown gene

290. Enzyme_GPR_145_Import_Export
   Enzyme_GPR_145 ->
   Genes: unknown gene

291. Enzyme GPR 146 Import Export
   -> Enzyme_GPR_146
   Genes: unknown gene

292. Enzyme_GPR_146_Import_Export
   Enzyme_GPR_146 ->
   Genes: unknown gene

293. Enzyme GPR 147 Import Export
   -> Enzyme_GPR_147
   Genes: unknown gene

294. Enzyme_GPR_147_Import_Export
   Enzyme_GPR_147 ->
   Genes: unknown gene

295. Enzyme GPR 148 Import Export
   -> Enzyme_GPR_148
   Genes: unknown gene

296. Enzyme_GPR_148_Import_Export
   Enzyme_GPR_148 ->
   Genes: unknown gene

297. Enzyme GPR 149 Import Export
   -> Enzyme_GPR_149
   Genes: unknown gene

298. Enzyme_GPR_149_Import_Export
   Enzyme_GPR_149 ->
   Genes: unknown gene

299. Enzyme GPR 150 Import Export
   -> Enzyme_GPR_150
   Genes: unknown gene

300. Enzyme_GPR_150_Import_Export
   Enzyme_GPR_150 ->
   Genes: unknown gene

301. Enzyme GPR 151 Import Export
   -> Enzyme_GPR_151
   Genes: unknown gene

302. Enzyme_GPR_151_Import_Export
   Enzyme_GPR_151 ->
   Genes: unknown gene

303. Enzyme GPR 152 Import Export
   -> Enzyme_GPR_152
   Genes: unknown gene

304. Enzyme_GPR_152_Import_Export
   Enzyme_GPR_152 ->
   Genes: unknown gene

305. Enzyme GPR 153 Import Export
   -> Enzyme_GPR_153
   Genes: unknown gene

306. Enzyme_GPR_153_Import_Export
   Enzyme_GPR_153 ->
   Genes: unknown gene

307. Enzyme GPR 154 Import Export
   -> Enzyme_GPR_154
   Genes: unknown gene

308. Enzyme_GPR_154_Import_Export
   Enzyme_GPR_154 ->
   Genes: unknown gene

309. Enzyme GPR 155 Import Export
   -> Enzyme_GPR_155
   Genes: unknown gene

310. Enzyme_GPR_155_Import_Export
   Enzyme_GPR_155 ->
   Genes: unknown gene

311. Enzyme GPR 156 Import Export
   -> Enzyme_GPR_156
   Genes: unknown gene

312. Enzyme_GPR_156_Import_Export
   Enzyme_GPR_156 ->
   Genes: unknown gene

313. Enzyme GPR 157 Import Export
   -> Enzyme_GPR_157
   Genes: unknown gene

314. Enzyme_GPR_157_Import_Export
   Enzyme_GPR_157 ->
   Genes: unknown gene

315. Enzyme GPR 158 Import Export
   -> Enzyme_GPR_158
   Genes: unknown gene

316. Enzyme_GPR_158_Import_Export
   Enzyme_GPR_158 ->
   Genes: unknown gene

317. Enzyme GPR 159 Import Export
   -> Enzyme_GPR_159
   Genes: unknown gene

318. Enzyme_GPR_159_Import_Export
   Enzyme_GPR_159 ->
   Genes: unknown gene

319. Enzyme GPR 160 Import Export
   -> Enzyme_GPR_160
   Genes: unknown gene

320. Enzyme_GPR_160_Import_Export
   Enzyme_GPR_160 ->
   Genes: unknown gene

321. Enzyme GPR 161 Import Export
   -> Enzyme_GPR_161
   Genes: unknown gene

322. Enzyme_GPR_161_Import_Export
   Enzyme_GPR_161 ->
   Genes: unknown gene

323. Enzyme GPR 162 Import Export
   -> Enzyme_GPR_162
   Genes: unknown gene

324. Enzyme_GPR_162_Import_Export
   Enzyme_GPR_162 ->
   Genes: unknown gene

325. Enzyme GPR 163 Import Export
   -> Enzyme_GPR_163
   Genes: unknown gene

326. Enzyme_GPR_163_Import_Export
   Enzyme_GPR_163 ->
   Genes: unknown gene

327. Enzyme GPR 164 Import Export
   -> Enzyme_GPR_164
   Genes: unknown gene

328. Enzyme_GPR_164_Import_Export
   Enzyme_GPR_164 ->
   Genes: unknown gene

329. Enzyme GPR 165 Import Export
   -> Enzyme_GPR_165
   Genes: unknown gene

330. Enzyme_GPR_165_Import_Export
   Enzyme_GPR_165 ->
   Genes: unknown gene

331. Enzyme GPR 166 Import Export
   -> Enzyme_GPR_166
   Genes: unknown gene

332. Enzyme_GPR_166_Import_Export
   Enzyme_GPR_166 ->
   Genes: unknown gene

333. Enzyme GPR 167 Import Export
   -> Enzyme_GPR_167
   Genes: unknown gene

334. Enzyme_GPR_167_Import_Export
   Enzyme_GPR_167 ->
   Genes: unknown gene

335. Enzyme GPR 168 Import Export
   -> Enzyme_GPR_168
   Genes: unknown gene

336. Enzyme_GPR_168_Import_Export
   Enzyme_GPR_168 ->
   Genes: unknown gene

337. Enzyme GPR 169 Import Export
   -> Enzyme_GPR_169
   Genes: unknown gene

338. Enzyme_GPR_169_Import_Export
   Enzyme_GPR_169 ->
   Genes: unknown gene

339. Enzyme GPR 170 Import Export
   -> Enzyme_GPR_170
   Genes: unknown gene

340. Enzyme_GPR_170_Import_Export
   Enzyme_GPR_170 ->
   Genes: unknown gene

341. Enzyme GPR 171 Import Export
   -> Enzyme_GPR_171
   Genes: unknown gene

342. Enzyme_GPR_171_Import_Export
   Enzyme_GPR_171 ->
   Genes: unknown gene

343. Enzyme GPR 172 Import Export
   -> Enzyme_GPR_172
   Genes: unknown gene

344. Enzyme_GPR_172_Import_Export
   Enzyme_GPR_172 ->
   Genes: unknown gene

345. Enzyme GPR 173 Import Export
   -> Enzyme_GPR_173
   Genes: unknown gene

346. Enzyme_GPR_173_Import_Export
   Enzyme_GPR_173 ->
   Genes: unknown gene

347. Enzyme GPR 174 Import Export
   -> Enzyme_GPR_174
   Genes: unknown gene

348. Enzyme_GPR_174_Import_Export
   Enzyme_GPR_174 ->
   Genes: unknown gene

349. Enzyme GPR 175 Import Export
   -> Enzyme_GPR_175
   Genes: unknown gene

350. Enzyme_GPR_175_Import_Export
   Enzyme_GPR_175 ->
   Genes: unknown gene

351. Enzyme GPR 176 Import Export
   -> Enzyme_GPR_176
   Genes: unknown gene

352. Enzyme_GPR_176_Import_Export
   Enzyme_GPR_176 ->
   Genes: unknown gene

353. Enzyme GPR 177 Import Export
   -> Enzyme_GPR_177
   Genes: unknown gene

354. Enzyme_GPR_177_Import_Export
   Enzyme_GPR_177 ->
   Genes: unknown gene

355. Enzyme GPR 178 Import Export
   -> Enzyme_GPR_178
   Genes: unknown gene

356. Enzyme_GPR_178_Import_Export
   Enzyme_GPR_178 ->
   Genes: unknown gene

357. Enzyme GPR 179 Import Export
   -> Enzyme_GPR_179
   Genes: unknown gene

358. Enzyme_GPR_179_Import_Export
   Enzyme_GPR_179 ->
   Genes: unknown gene

359. Enzyme GPR 180 Import Export
   -> Enzyme_GPR_180
   Genes: unknown gene

360. Enzyme_GPR_180_Import_Export
   Enzyme_GPR_180 ->
   Genes: unknown gene

361. Enzyme GPR 181 Import Export
   -> Enzyme_GPR_181
   Genes: unknown gene

362. Enzyme_GPR_181_Import_Export
   Enzyme_GPR_181 ->
   Genes: unknown gene

363. Enzyme GPR 182 Import Export
   -> Enzyme_GPR_182
   Genes: unknown gene

364. Enzyme_GPR_182_Import_Export
   Enzyme_GPR_182 ->
   Genes: unknown gene

365. Enzyme GPR 183 Import Export
   -> Enzyme_GPR_183
   Genes: unknown gene

366. Enzyme_GPR_183_Import_Export
   Enzyme_GPR_183 ->
   Genes: unknown gene

367. Enzyme GPR 184 Import Export
   -> Enzyme_GPR_184
   Genes: unknown gene

368. Enzyme_GPR_184_Import_Export
   Enzyme_GPR_184 ->
   Genes: unknown gene

369. Enzyme GPR 185 Import Export
   -> Enzyme_GPR_185
   Genes: unknown gene

370. Enzyme_GPR_185_Import_Export
   Enzyme_GPR_185 ->
   Genes: unknown gene

371. Enzyme GPR 186 Import Export
   -> Enzyme_GPR_186
   Genes: unknown gene

372. Enzyme_GPR_186_Import_Export
   Enzyme_GPR_186 ->
   Genes: unknown gene

373. Enzyme GPR 187 Import Export
   -> Enzyme_GPR_187
   Genes: unknown gene

374. Enzyme_GPR_187_Import_Export
   Enzyme_GPR_187 ->
   Genes: unknown gene

375. Enzyme GPR 188 Import Export
   -> Enzyme_GPR_188
   Genes: unknown gene

376. Enzyme_GPR_188_Import_Export
   Enzyme_GPR_188 ->
   Genes: unknown gene

377. Enzyme GPR 189 Import Export
   -> Enzyme_GPR_189
   Genes: unknown gene

378. Enzyme_GPR_189_Import_Export
   Enzyme_GPR_189 ->
   Genes: unknown gene

379. Enzyme GPR 190 Import Export
   -> Enzyme_GPR_190
   Genes: unknown gene

380. Enzyme_GPR_190_Import_Export
   Enzyme_GPR_190 ->
   Genes: unknown gene

381. Enzyme GPR 191 Import Export
   -> Enzyme_GPR_191
   Genes: unknown gene

382. Enzyme_GPR_191_Import_Export
   Enzyme_GPR_191 ->
   Genes: unknown gene

383. Enzyme GPR 192 Import Export
   -> Enzyme_GPR_192
   Genes: unknown gene

384. Enzyme_GPR_192_Import_Export
   Enzyme_GPR_192 ->
   Genes: unknown gene

385. Enzyme GPR 193 Import Export
   -> Enzyme_GPR_193
   Genes: unknown gene

386. Enzyme_GPR_193_Import_Export
   Enzyme_GPR_193 ->
   Genes: unknown gene

387. Enzyme GPR 194 Import Export
   -> Enzyme_GPR_194
   Genes: unknown gene

388. Enzyme_GPR_194_Import_Export
   Enzyme_GPR_194 ->
   Genes: unknown gene

389. Enzyme GPR 195 Import Export
   -> Enzyme_GPR_195
   Genes: unknown gene

390. Enzyme_GPR_195_Import_Export
   Enzyme_GPR_195 ->
   Genes: unknown gene

391. Enzyme GPR 196 Import Export
   -> Enzyme_GPR_196
   Genes: unknown gene

392. Enzyme_GPR_196_Import_Export
   Enzyme_GPR_196 ->
   Genes: unknown gene

393. Enzyme GPR 197 Import Export
   -> Enzyme_GPR_197
   Genes: unknown gene

394. Enzyme_GPR_197_Import_Export
   Enzyme_GPR_197 ->
   Genes: unknown gene

395. Enzyme GPR 198 Import Export
   -> Enzyme_GPR_198
   Genes: unknown gene

396. Enzyme_GPR_198_Import_Export
   Enzyme_GPR_198 ->
   Genes: unknown gene

397. Enzyme GPR 199 Import Export
   -> Enzyme_GPR_199
   Genes: unknown gene

398. Enzyme_GPR_199_Import_Export
   Enzyme_GPR_199 ->
   Genes: unknown gene

399. Enzyme GPR 200 Import Export
   -> Enzyme_GPR_200
   Genes: unknown gene

400. Enzyme_GPR_200_Import_Export
   Enzyme_GPR_200 ->
   Genes: unknown gene

401. Enzyme GPR 201 Import Export
   -> Enzyme_GPR_201
   Genes: unknown gene

402. Enzyme_GPR_201_Import_Export
   Enzyme_GPR_201 ->
   Genes: unknown gene

403. Enzyme GPR 202 Import Export
   -> Enzyme_GPR_202
   Genes: unknown gene

404. Enzyme_GPR_202_Import_Export
   Enzyme_GPR_202 ->
   Genes: unknown gene

405. Enzyme GPR 203 Import Export
   -> Enzyme_GPR_203
   Genes: unknown gene

406. Enzyme_GPR_203_Import_Export
   Enzyme_GPR_203 ->
   Genes: unknown gene

407. Enzyme GPR 204 Import Export
   -> Enzyme_GPR_204
   Genes: unknown gene

408. Enzyme_GPR_204_Import_Export
   Enzyme_GPR_204 ->
   Genes: unknown gene

409. Enzyme GPR 205 Import Export
   -> Enzyme_GPR_205
   Genes: unknown gene

410. Enzyme_GPR_205_Import_Export
   Enzyme_GPR_205 ->
   Genes: unknown gene

411. Enzyme GPR 206 Import Export
   -> Enzyme_GPR_206
   Genes: unknown gene

412. Enzyme_GPR_206_Import_Export
   Enzyme_GPR_206 ->
   Genes: unknown gene

413. Enzyme GPR 207 Import Export
   -> Enzyme_GPR_207
   Genes: unknown gene

414. Enzyme_GPR_207_Import_Export
   Enzyme_GPR_207 ->
   Genes: unknown gene

415. Enzyme GPR 208 Import Export
   -> Enzyme_GPR_208
   Genes: unknown gene

416. Enzyme_GPR_208_Import_Export
   Enzyme_GPR_208 ->
   Genes: unknown gene

417. Enzyme GPR 209 Import Export
   -> Enzyme_GPR_209
   Genes: unknown gene

418. Enzyme_GPR_209_Import_Export
   Enzyme_GPR_209 ->
   Genes: unknown gene

419. Enzyme GPR 210 Import Export
   -> Enzyme_GPR_210
   Genes: unknown gene

420. Enzyme_GPR_210_Import_Export
   Enzyme_GPR_210 ->
   Genes: unknown gene

421. Enzyme GPR 211 Import Export
   -> Enzyme_GPR_211
   Genes: unknown gene

422. Enzyme_GPR_211_Import_Export
   Enzyme_GPR_211 ->
   Genes: unknown gene

423. Enzyme GPR 212 Import Export
   -> Enzyme_GPR_212
   Genes: unknown gene

424. Enzyme_GPR_212_Import_Export
   Enzyme_GPR_212 ->
   Genes: unknown gene

425. Enzyme GPR 213 Import Export
   -> Enzyme_GPR_213
   Genes: unknown gene

426. Enzyme_GPR_213_Import_Export
   Enzyme_GPR_213 ->
   Genes: unknown gene

427. Enzyme GPR 214 Import Export
   -> Enzyme_GPR_214
   Genes: unknown gene

428. Enzyme_GPR_214_Import_Export
   Enzyme_GPR_214 ->
   Genes: unknown gene

429. Enzyme GPR 215 Import Export
   -> Enzyme_GPR_215
   Genes: unknown gene

430. Enzyme_GPR_215_Import_Export
   Enzyme_GPR_215 ->
   Genes: unknown gene

431. Enzyme GPR 216 Import Export
   -> Enzyme_GPR_216
   Genes: unknown gene

432. Enzyme_GPR_216_Import_Export
   Enzyme_GPR_216 ->
   Genes: unknown gene

433. Enzyme GPR 217 Import Export
   -> Enzyme_GPR_217
   Genes: unknown gene

434. Enzyme_GPR_217_Import_Export
   Enzyme_GPR_217 ->
   Genes: unknown gene

435. Enzyme GPR 218 Import Export
   -> Enzyme_GPR_218
   Genes: unknown gene

436. Enzyme_GPR_218_Import_Export
   Enzyme_GPR_218 ->
   Genes: unknown gene

437. Enzyme GPR 219 Import Export
   -> Enzyme_GPR_219
   Genes: unknown gene

438. Enzyme_GPR_219_Import_Export
   Enzyme_GPR_219 ->
   Genes: unknown gene

439. Enzyme GPR 220 Import Export
   -> Enzyme_GPR_220
   Genes: unknown gene

440. Enzyme_GPR_220_Import_Export
   Enzyme_GPR_220 ->
   Genes: unknown gene

441. Enzyme GPR 221 Import Export
   -> Enzyme_GPR_221
   Genes: unknown gene

442. Enzyme_GPR_221_Import_Export
   Enzyme_GPR_221 ->
   Genes: unknown gene

443. Enzyme GPR 222 Import Export
   -> Enzyme_GPR_222
   Genes: unknown gene

444. Enzyme_GPR_222_Import_Export
   Enzyme_GPR_222 ->
   Genes: unknown gene

445. Enzyme GPR 223 Import Export
   -> Enzyme_GPR_223
   Genes: unknown gene

446. Enzyme_GPR_223_Import_Export
   Enzyme_GPR_223 ->
   Genes: unknown gene

447. Enzyme GPR 224 Import Export
   -> Enzyme_GPR_224
   Genes: unknown gene

448. Enzyme_GPR_224_Import_Export
   Enzyme_GPR_224 ->
   Genes: unknown gene

449. Enzyme GPR 225 Import Export
   -> Enzyme_GPR_225
   Genes: unknown gene

450. Enzyme_GPR_225_Import_Export
   Enzyme_GPR_225 ->
   Genes: unknown gene

451. Enzyme GPR 226 Import Export
   -> Enzyme_GPR_226
   Genes: unknown gene

452. Enzyme_GPR_226_Import_Export
   Enzyme_GPR_226 ->
   Genes: unknown gene

453. Enzyme GPR 227 Import Export
   -> Enzyme_GPR_227
   Genes: unknown gene

454. Enzyme_GPR_227_Import_Export
   Enzyme_GPR_227 ->
   Genes: unknown gene

455. Enzyme GPR 228 Import Export
   -> Enzyme_GPR_228
   Genes: unknown gene

456. Enzyme_GPR_228_Import_Export
   Enzyme_GPR_228 ->
   Genes: unknown gene

457. Enzyme GPR 229 Import Export
   -> Enzyme_GPR_229
   Genes: unknown gene

458. Enzyme_GPR_229_Import_Export
   Enzyme_GPR_229 ->
   Genes: unknown gene

459. Enzyme GPR 230 Import Export
   -> Enzyme_GPR_230
   Genes: unknown gene

460. Enzyme_GPR_230_Import_Export
   Enzyme_GPR_230 ->
   Genes: unknown gene

461. Enzyme GPR 231 Import Export
   -> Enzyme_GPR_231
   Genes: unknown gene

462. Enzyme_GPR_231_Import_Export
   Enzyme_GPR_231 ->
   Genes: unknown gene

463. Enzyme GPR 232 Import Export
   -> Enzyme_GPR_232
   Genes: unknown gene

464. Enzyme_GPR_232_Import_Export
   Enzyme_GPR_232 ->
   Genes: unknown gene

465. Enzyme GPR 233 Import Export
   -> Enzyme_GPR_233
   Genes: unknown gene

466. Enzyme_GPR_233_Import_Export
   Enzyme_GPR_233 ->
   Genes: unknown gene

467. Enzyme GPR 234 Import Export
   -> Enzyme_GPR_234
   Genes: unknown gene

468. Enzyme_GPR_234_Import_Export
   Enzyme_GPR_234 ->
   Genes: unknown gene

469. Enzyme GPR 235 Import Export
   -> Enzyme_GPR_235
   Genes: unknown gene

470. Enzyme_GPR_235_Import_Export
   Enzyme_GPR_235 ->
   Genes: unknown gene

471. Enzyme GPR 236 Import Export
   -> Enzyme_GPR_236
   Genes: unknown gene

472. Enzyme_GPR_236_Import_Export
   Enzyme_GPR_236 ->
   Genes: unknown gene

473. Enzyme GPR 237 Import Export
   -> Enzyme_GPR_237
   Genes: unknown gene

474. Enzyme_GPR_237_Import_Export
   Enzyme_GPR_237 ->
   Genes: unknown gene

475. Enzyme GPR 238 Import Export
   -> Enzyme_GPR_238
   Genes: unknown gene

476. Enzyme_GPR_238_Import_Export
   Enzyme_GPR_238 ->
   Genes: unknown gene

477. Enzyme GPR 239 Import Export
   -> Enzyme_GPR_239
   Genes: unknown gene

478. Enzyme_GPR_239_Import_Export
   Enzyme_GPR_239 ->
   Genes: unknown gene

479. Enzyme GPR 240 Import Export
   -> Enzyme_GPR_240
   Genes: unknown gene

480. Enzyme_GPR_240_Import_Export
   Enzyme_GPR_240 ->
   Genes: unknown gene

481. Enzyme GPR 241 Import Export
   -> Enzyme_GPR_241
   Genes: unknown gene

482. Enzyme_GPR_241_Import_Export
   Enzyme_GPR_241 ->
   Genes: unknown gene

483. Enzyme GPR 242 Import Export
   -> Enzyme_GPR_242
   Genes: unknown gene

484. Enzyme_GPR_242_Import_Export
   Enzyme_GPR_242 ->
   Genes: unknown gene

485. Enzyme GPR 243 Import Export
   -> Enzyme_GPR_243
   Genes: unknown gene

486. Enzyme_GPR_243_Import_Export
   Enzyme_GPR_243 ->
   Genes: unknown gene

487. Enzyme GPR 244 Import Export
   -> Enzyme_GPR_244
   Genes: unknown gene

488. Enzyme_GPR_244_Import_Export
   Enzyme_GPR_244 ->
   Genes: unknown gene

489. Enzyme GPR 245 Import Export
   -> Enzyme_GPR_245
   Genes: unknown gene